One subsystem of Pseudomonas_aeruginosa_SPT18_SEED_model (liaochen1988/Source_code_for_Pseudomonas_Metabolomics_Paper), a genome-scale metabolic model of Pseudomonas aeruginosa: 3 reactions and 4 genes.
The model file names no subsystems; reactions are grouped by the subsystem or pathway that their identifiers have in BiGG, VMH, KEGG or MetaCyc, so a group may be only a fragment of its pathway.

1. S-(hydroxymethyl)glutathione dehydrogenase, EC 1.-.-.-, 1.1.1.284
   NAD + S-(Hydroxymethyl)glutathione <-> NADH + H+ + S-Formylglutathione  (cytosol_0)
   Genes: fig|287.6646.peg.1453

2. D-Fructose-1,6-bisphosphate 1-phosphohydrolase, EC 3.1.3.11
   H2O + D-fructose-1,6-bisphosphate -> Phosphate + D-fructose-6-phosphate  (cytosol_0)
   Genes: fig|287.6646.peg.6051 or fig|287.6646.peg.6

3. D fructose 1 6 bisphosphate D glyceraldehyde 3 phosphate lyase glycerone phosphate forming, EC 4.1.2.13
   D-fructose-1,6-bisphosphate <-> Glycerone-phosphate + Glyceraldehyde3-phosphate  (cytosol_0)
   Genes: fig|287.6646.peg.627

Subsystem: Methane metabolism